One subsystem of Mus musculus (SchroederLabWSU/ecMMU1868-TPS), a genome-scale metabolic model of Mus musculus: 6 reactions and 2 genes.

1. Thiamin pyrophosphatase, mitochondrial, EC 3.6.1.-, 3.6.1.15
   H2O [mitochondrion] + 0.915963 prot_standard [cytoplasm] + Thiamine Diphosphate [mitochondrion] -> H+ [mitochondrion] + Orthophosphate [mitochondrion] + Thiamin Monophosphate [mitochondrion]

2. Thiamin pyrophosphatase, EC 3.6.1.-, 3.6.1.15
   H2O + 0.915963 prot_standard + Thiamine Diphosphate -> H+ + Orthophosphate + Thiamin Monophosphate  (cytoplasm)

3. Thiamin phosphatase, EC 3.1.3.2
   H2O + 0.915963 prot_standard + Thiamin Monophosphate -> Orthophosphate + Thiamin  (cytoplasm)

4. Thiamine diphosphokinase, EC 2.7.6.2
   ATP + 905.89 prot_Q9R0M5 + Thiamin -> AMP + H+ + Thiamine Diphosphate  (cytoplasm)
   Genes: Tpk1

5. Thiamine diphosphate kinase, EC 2.7.4.15, 2.7.6.2
   ATP + 0.915963 prot_standard + Thiamine Diphosphate -> ADP + Thiamine-Triphosphate  (cytoplasm)

6. Thiamine-triphosphatase, EC 3.6.1.28
   H2O + 0.293043 prot_Q8JZL3 + Thiamine-Triphosphate -> H+ + Orthophosphate + Thiamine Diphosphate  (cytoplasm)
   Genes: Thtpa

Genes: Thtpa, Tpk1

Subsystem: Thiamine metabolism